Urea cycle in Homo sapiens
Subsystem of reconC (resendislab/Modeling_Heterogeneity_Cancer_Metabolism_MICOM), a genome-scale metabolic model of Homo sapiens. It holds 4 reactions and 4 genes.

- ornithine + carbamoyl phosphate(2-) -> proton + hydrogenphosphate + L-citrulline in the mitochondrion. ornithine carbamoyltransferase, irreversible (EC 2.1.3.3), encoded by OTC. PMID 12538786, 6372096.
- 2-oxoglutarate(2-) + ornithine <-> L-glutamate(1-) + L-glutamic 5-semialdehyde in the mitochondrion. ornithine transaminase reversible (m) (EC 2.6.1.13), encoded by OAT. PMID 9514741. kh 1/7/03 SAB m
- water + NAD(1-) + L-glutamic 5-semialdehyde <-> 2 proton + NADH(2-) + L-glutamate(1-) in the mitochondrion. L-Glutamate 5-semialdehyde:NAD+ oxidoreductase Arginine and proline metabolism EC:1.5.1.12, encoded by ALDH4A1. PMID 1286669, 2211729.
- FAD + sarcosine + (6S)-5,6,7,8-tetrahydrofolate(2-) -> FADH2(2-) + glycine + (6R)-5,10-methylenetetrahydrofolate(2-) in the mitochondrion. Sarcosine dehydrogenase (m) (EC 1.5.99.2), encoded by SARDH. PMID 10444331. SAB EC # is questionable overall reaction is questionable